Pathway: Other glycan degradation - Rahnella aquatilis HX2
KEGG pathway raa00511
Organism: Rahnella aquatilis HX2 (Prokaryotes > Bacteria > Enterobacteria > Rahnella)
Genes are placed on KEGG's reference pathway by orthology. The organism may not use every step.
Class: Metabolism > Glycan biosynthesis and metabolism

[Genes]
  lacZ (Q7S_17720): beta-D-galactosidase [K01190; EC 3.2.1.23]
  ebgA (Q7S_00690): cryptic beta-D-galactosidase subunit alpha [K12111; EC 3.2.1.23]
  ebgC (Q7S_00685): cryptic beta-D-galactosidase subunit beta [K12112]
